Cardiolipin Biosynthesis CL(8:0/10:0/a-17:0/a-21:0) (SMP0228319)

Organism: Homo sapiens
Category: Metabolite Pathway / Metabolic

Summary:
Cardiolipin (CL) is an important component of the inner mitochondrial membrane where it constitutes about 20% of the total lipid composition. It is essential for the optimal function of numerous enzymes that are involved in mitochondrial energy metabolism (Wikipedia). Cardiolipin biosynthesis occurs mainly in the mitochondria, but there also exists an alternative synthesis route for CDP-diacylglycerol that takes place in the endoplasmic reticulum. This second route may supplement this pathway. All membrane-localized enzymes are coloured dark green in the image. First, dihydroxyacetone phosphate (or glycerone phosphate) from glycolysis is used by the cytosolic enzyme glycerol-3-phosphate dehydrogenase [NAD(+)] to synthesize sn-glycerol 3-phosphate. Second, the mitochondrial outer membrane enzyme glycerol-3-phosphate acyltransferase esterifies an acyl-group to the sn-1 position of sn-glycerol 3-phosphate to form 1-acyl-sn-glycerol 3-phosphate (lysophosphatidic acid or LPA). Third, the enzyme 1-acyl-sn-glycerol-3-phosphate acyltransferase converts LPA into phosphatidic acid (PA or 1,2-diacyl-sn-glycerol 3-phosphate) by esterifying an acyl-group to the sn-2 position of the glycerol backbone. PA is then transferred to the inner mitochondrial membrane to continue cardiolipin synthesis. Fourth, magnesium-dependent phosphatidate cytidylyltransferase catalyzes the conversion of PA into CDP-diacylglycerol. Fifth, CDP-diacylglycerol--glycerol-3-phosphate 3-phosphatidyltransferase synthesizes phosphatidylglycerophosphate (PGP). Sixth, phosphatidylglycerophosphatase and protein-tyrosine phosphatase dephosphorylates PGP to form phosphatidylglycerol (PG). Last, cardiolipin synthase catalyzes the synthesis of cardiolipin by transferring a phosphatidyl group from a second CDP-diacylglycerol to PG. It requires a divalent metal cation cofactor.

Proteins:
Glycerol-3-phosphate dehydrogenase [NAD(+)], cytoplasmic (GPD1, P21695); 1-Acyl-sn-glycerol-3-phosphate acyltransferase epsilon (AGPAT5, Q9NUQ2); Phosphatidate cytidylyltransferase 2 (CDS2, O95674); CDP-diacylglycerol--glycerol-3-phosphate 3-phosphatidyltransferase, mitochondrial (PGS1, Q32NB8); Phosphatidylglycerophosphatase and protein-tyrosine phosphatase 1 (PTPMT1, Q8WUK0); Cardiolipin synthase (CRLS1, Q9UJA2); Glycerol-3-phosphate acyltransferase

Genes in the diagram:
GPAM

Metabolites:
CDP-DG(a-17:0/a-21:0); Coenzyme A; Cytidine monophosphate; Cytidine triphosphate; Decanoyl-CoA; Dihydroxyacetone phosphate; Glycerol 3-phosphate; Hydrogen Ion; LysoPA(8:0/0:0); NAD; NADH; Octanoyl-CoA; PA(8:0/10:0); PG(16:0/16:0); Phosphate; Pyrophosphate; Water

Reactions among these elements:
1. Dihydroxyacetone phosphate + NADH => Glycerol 3-phosphate + NAD; enzyme: Glycerol-3-phosphate dehydrogenase [NAD(+)], cytoplasmic (GPD1)
2. Octanoyl-CoA + Glycerol 3-phosphate => Coenzyme A + LysoPA(8:0/0:0); enzyme: Glycerol-3-phosphate acyltransferase (GPAM)

References:
PMID 16678169, PMID 21173190, PMID 22409430, PMID 18238778, PMID 24549054, PMID 7772607, PMID 14702039, PMID 17974005